adenosine ribonucleotides de novo biosynthesis in Phycisphaera mikurensis
Subsystem of Phycisphaera-mikurensis (paromita98/RECONSTRUCTION-OF-GENOME-SCALE-METABOLIC-MODEL), a genome-scale metabolic model of Phycisphaera mikurensis. It holds 5 reactions and 1 gene.

1. ATP:AMP phosphotransferase (rxn00097_c0), EC 2.7.4.3
   H+ + ATP + AMP <=> 2 ADP  (cytosol)
   KEGG R00127; MetaNetX MNXR95450

2. IMP:L-aspartate ligase (GDP-forming) (rxn00838_c0), EC 6.3.4.4
   GTP + L-Aspartate + IMP => 2 H+ + Phosphate + GDP + Adenylosuccinate  (cytosol)
   Genes: NC_017080_1_106264_104975
   KEGG R01135; MetaNetX MNXR95495

3. N6-(1,2-dicarboxyethyl)AMP AMP-lyase (fumarate-forming) (rxn00800_c0), EC 4.3.2.2
   Adenylosuccinate <=> AMP + Fumarate  (cytosol)
   KEGG R01083; MetaNetX MNXR95493

4. 1-(5'-Phosphoribosyl)-5-amino-4-(N-succinocarboxamide)-imidazole AMP-lyase (rxn03136_c0), EC 4.3.2.2
   SAICAR <=> H+ + Fumarate + AICAR  (cytosol)
   MetaNetX MNXR95494

5. ATP:dAMP phosphotransferase (rxn01127_c0), EC 2.7.4.3
   H+ + ATP + dAMP <=> ADP + dADP  (cytosol)
   KEGG R01547; MetaNetX MNXR96117